One subsystem of 1196191.3 (emmamglass/PATHGENN), a genome-scale metabolic model of Listeria monocytogenes serotype 1/2a str. 10-1321: 19 reactions and 48 genes.
The model file names no subsystems; reactions are grouped by the subsystem or pathway that their identifiers have in BiGG, VMH, KEGG or MetaCyc, so a group may be only a fragment of its pathway.
Gene identifiers with a prefix, such as mbj:KQ51_01759, appear to be sequence matches in KEGG and can belong to other species.

- D-Ribose + ATP <=> ribose-5-phosphate + ADP + H+ in the cytosol. Ribokinase (EC 2.7.1.15), encoded by mbj:KQ51_01759 or sera:Ser39006_001455 or pmai:CF386_10705 or pvl:AOB99_08105.
- ribose-5-phosphate <=> D-Ribulose5-phosphate in the cytosol. 5-phosphoribose isomerase (EC 5.3.1.6), encoded by lmn:LM5578_0816 or lmo:lmo2662 or lmn:LM5578_0521 or lmn:LM5578_1057 or lmo:lmo0345 or twi:Thewi_0157 or lmom:IJ09_11365.
- D-Ribulose5-phosphate <=> D-Xylulose5-phosphate in the cytosol. Erythrose-4-Phosphate Epimerase (EC 5.1.3.1), encoded by lmn:LM5578_2020 or lmo:lmo2661 or lmn:LM5578_0522 or lmn:LM5578_0201 or lmn:LM5578_0528 or lmo:lmo0735 or cml:BN424_1535.
- alpha-D-Ribose 5-phosphate + D-Xylulose5-phosphate <=> Sedoheptulose7-phosphate + Glyceraldehyde3-phosphate in the cytosol. Transketolase (EC 2.2.1.1), encoded by lmo:lmo2660 or lmo:lmo1033 or lmn:LM5578_1443 or lmn:LM5578_0377 or lmn:LM5578_1114 or apv:Apar_0129.
- D-Xylulose5-phosphate + D-Erythrose4-phosphate <=> Glyceraldehyde3-phosphate + 6-O-phosphonato-beta-D-fructofuranose in the cytosol. D-Fructose 6-phosphate:D-glyceraldehyde-3-phosphate glycolaldehyde transferase (EC 2.2.1.1), encoded by lmo:lmo2660 or lmo:lmo1033 or lmn:LM5578_1443 or lmn:LM5578_0377 or lmn:LM5578_1114 or apv:Apar_0129.
- Glyceraldehyde3-phosphate + Sedoheptulose7-phosphate <=> D-fructose-6-phosphate + D-Erythrose4-phosphate in the cytosol. Transaldolase (EC 2.2.1.2), encoded by aoe:Clos_2596 or carn:FPV25_01390 or lmo:lmo0343 or lmo:lmo2743.
- 2-Keto-3-deoxy-6-phosphogluconate <=> Pyruvate + Glyceraldehyde3-phosphate in the cytosol. 2-Dehydro-3-Deoxy-D-Gluconate-6-Phosphate D-Glyceraldehyde-3-Phosphate-Lyase (EC 4.1.2.-, 4.1.2.14), encoded by lsg:lse_2550 or lmr:LMR479A_2079.
- deoxyribose-5-phosphate <=> Acetaldehyde + Glyceraldehyde3-phosphate in the cytosol. 2-Deoxy-D-Ribose-5-Phosphate Acetaldehyde-Lyase (D-Glyceraldehyde-3-Phosphate-Forming) (EC 4.1.2.4), encoded by lmn:LM5578_2197.
- D-arabino-6-Phospho-hex-3-ulose <=> 6-O-phosphonato-beta-D-fructofuranose in the cytosol. D-Arabino-Hex-3-Ulose-6-Phosphate Isomerase (EC 5.3.1.27), encoded by jeo:JMA_08730 or ciu:G4D55_20120.
- NADP + 6-Phospho-D-gluconate <=> NADPH + CO2 + D-Ribulose5-phosphate in the cytosol. Phosphogluconate Dehydrogenase (Decarboxylating) (EC 1.1.1.351, 1.1.1.44), encoded by snu:SPNA45_01674 or lmo:lmo1376 or mkr:MKOR_00050.
- ATP + ribose-5-phosphate <=> AMP + H+ + PRPP in the cytosol. 5-phosphoribose pyrophosphorylase (EC 2.7.6.1), encoded by lmo:lmo0199 or lmo:lmo0509.
- ATP + Glycerate <=> 2-Phospho-D-glycerate + ADP + H+ in the cytosol. ATP:(R)-glycerate 2-phosphotransferase (EC 2.7.1.-, 2.7.1.165, 2.7.1.31), encoded by lmn:LM5578_0123 or lmn:LM5578_0025 or caer:CSV91_07250.
- NADP + beta-D-Glucose 6-phosphate <=> 6-phospho-D-glucono-1-5-lactone + NADPH + H+ in the cytosol. 6-phosphoglucose dehydrogenase (EC 1.1.1.49), encoded by lmn:LM5578_2179.
- H2O + 6-phospho-D-glucono-1-5-lactone <=> H+ + 6-Phospho-D-gluconate in the cytosol. 6-Phosphogluconolactonase (EC 3.1.1.31), encoded by lmn:LM5578_0586.
- GLCN + ATP <=> 6-Phospho-D-gluconate + ADP + H+ in the cytosol. Gluconokinase (EC 2.7.1.12), encoded by lmo:lmo2712.
- 2-keto-3-deoxygluconate + ATP <=> 2-Dehydro-3-deoxy-D-galactonate 6-phosphate + ADP + H+ in the cytosol. ATP:2-dehydro-3-deoxy-D-gluconate 6-phosphotransferase (EC 2.7.1.45), encoded by sulz:C1J03_17390.
- Ribose 1-phosphate <=> alpha-D-Ribose 5-phosphate in the cytosol. Phosphoglucomutase (EC 5.4.2.2, 5.4.2.7), encoded by salx:SALLE_v1c03860 or lmo:lmo1954 or lmn:LM5578_2670.
- deoxyribose-1-phosphate <=> deoxyribose-5-phosphate in the cytosol. 2-Deoxy-D-ribose 1-phosphate 1,5-phosphomutase (EC 5.4.2.7), encoded by lmo:lmo1954.
- deoxyribose-5-phosphate + ADP + H+ <=> Thyminose + ATP in the cytosol. Deoxyribokinase (EC 2.7.1.15), encoded by mbj:KQ51_01759 or sera:Ser39006_001455 or pmai:CF386_10705 or pvl:AOB99_08105.

Genes: mbj:KQ51_01759, sera:Ser39006_001455, pmai:CF386_10705, pvl:AOB99_08105, lmn:LM5578_0816, lmo:lmo2662, lmn:LM5578_0521, lmn:LM5578_1057, lmo:lmo0345, twi:Thewi_0157, lmom:IJ09_11365, lmn:LM5578_0123, lmn:LM5578_0025, caer:CSV91_07250, jeo:JMA_08730, ciu:G4D55_20120, lmn:LM5578_2020, lmo:lmo2661, lmn:LM5578_0522, lmn:LM5578_0201, lmn:LM5578_0528, lmo:lmo0735, cml:BN424_1535, lmo:lmo2660, lmo:lmo1033, lmn:LM5578_1443, lmn:LM5578_0377, lmn:LM5578_1114, apv:Apar_0129, lmn:LM5578_2179, lmo:lmo2712, aoe:Clos_2596, carn:FPV25_01390, lmo:lmo0343, lmo:lmo2743, sulz:C1J03_17390, lsg:lse_2550, lmr:LMR479A_2079, lmn:LM5578_0586, snu:SPNA45_01674, lmo:lmo1376, mkr:MKOR_00050, lmo:lmo0199, lmo:lmo0509, salx:SALLE_v1c03860, lmo:lmo1954, lmn:LM5578_2670, lmn:LM5578_2197

Subsystem: Pentose phosphate pathway